Sulfur metabolism in Bacillus thermoamylovorans
Subsystem of AGORA 1.03 Bacillus thermoamylovorans, a genome-scale metabolic model of Bacillus thermoamylovorans. It holds 4 reactions and 11 genes.

reaction | equation | compartment | EC | gene rule | PMID
FMN-dependent monooxygenase taurine | Reduced FMN + O2 + Taurine -> Aminoacetaldehyde + FMN + H2O + H+ + Sulfite | cytosol | - | g.239847.CDS.1787 | -
Thiosulfate thiol sulfurtransferase | 2 Reduced glutathione + thiosulfate(2-) <-> Oxidized glutathione + Hydrogen sulfide + Sulfite | cytosol | - | g.239847.CDS.2278 or g.239847.CDS.2220 or g.239847.CDS.3537 | -
AMP,sulfite:thioredoxin-disulfide oxidoreductase(adenosine-5-phosphosulfate-forming) | H2O + Phosphoadenosine phosphosulfate + Reduced thioredoxin -> AMP + 2 H+ + phosphate + Sulfite + Oxidized thioredoxin | cytosol | - | (g.239847.CDS.1448 or g.239847.CDS.223) and (g.239847.CDS.223 or g.239847.CDS.1448) | -
Thioredoxin reductase (EC 1.8.1.9) | H+ + NADPH + Oxidized thioredoxin <-> NADP+ + Reduced thioredoxin | cytosol | - | g.239847.CDS.3515 or g.239847.CDS.2603 or g.239847.CDS.3019 or g.239847.CDS.3456 or g.239847.CDS.2740 | -

Genes: g.239847.CDS.1448, g.239847.CDS.223, g.239847.CDS.1787, g.239847.CDS.3515, g.239847.CDS.2603, g.239847.CDS.3019, g.239847.CDS.3456, g.239847.CDS.2740, g.239847.CDS.2278, g.239847.CDS.2220, g.239847.CDS.3537